16bestgem Thalassiosira pseudonana: purine ribonucleosides degradation
Organism: Thalassiosira pseudonana
6 reactions and 10 genes.

reaction | equation | compartment | EC | gene rule | PMID
adenosine deaminase | adenosine + H2O + H+ -> inosine + ammonium | cytosol | - | (THAPSDRAFT_23048) or (THAPSDRAFT_37724) or (THAPS_23371) or (THAPSDRAFT_34714 and THAPSDRAFT_268551) or (THAPSDRAFT_21439) or (THAPSDRAFT_34714) or (THAPSDRAFT_269763) or (THAPS_42740) | -
probable purine-nucleoside phosphorylase | inosine + phosphate <-> hypoxanthine + α-D-ribose-1-phosphate | cytosol | - | THAPSDRAFT_29547 | -
probable purine-nucleoside phosphorylase | adenosine + phosphate <-> adenine + α-D-ribose-1-phosphate | cytosol | - | THAPSDRAFT_29547 | -
D-Ribose 1,5-phosphomutase | α-D-ribose-1-phosphate <-> D-ribose 5-phosphate | cytosol | - | THAPS_263111 | -
guanosine:orthophosphate ribosyltransferase | guanosine + phosphate <-> guanine + α-D-ribose-1-phosphate | cytosol | - | THAPSDRAFT_29547 | -
probable purine-nucleoside phosphorylase | xanthosine + phosphate <-> xanthine + α-D-ribose-1-phosphate | cytosol | - | THAPSDRAFT_29547 | -

Genes: THAPSDRAFT_23048, THAPSDRAFT_37724, THAPS_23371, THAPSDRAFT_34714, THAPSDRAFT_268551, THAPSDRAFT_21439, THAPSDRAFT_269763, THAPS_42740, THAPSDRAFT_29547, THAPS_263111